One subsystem of pviv (Chenmengpin/computational-biology), a genome-scale metabolic model of an organism or community that the file does not name: 22 reactions and 16 genes.

1. folylpolyglutamate synthetase
   4 ATP + 4 L-Glutamate + 5,6,7,8-Tetrahydrofolate => pentaglutamylfolate(THF) + 4 ADP + 4 H+ + 4 Phosphate  (cytosol)
   Genes: PVX_116635

2. glycine hydroxymethyltransferase, reversible, EC 2.1.2.1
   L-Serine + 5,6,7,8-Tetrahydrofolate <=> Glycine + H2O + 5,10-Methylenetetrahydrofolate  (cytosol)
   Genes: PVX_100730 or PVX_117660

3. methylenetetrahydrofolate dehydrogenase (NADP), EC 1.5.1.5
   5,10-Methylenetetrahydrofolate + Nicotinamideadeninedinucleotidephosphate <=> 5,10-Methenyltetrahydrofolate + Nicotinamideadeninedinucleotidephosphate-reduced  (cytosol)
   Genes: PVX_114635

4. methenyltetrahydrofolate cyclohydrolase
   H2O + 5,10-Methenyltetrahydrofolate => 10-Formyltetrahydrofolate + H+  (cytosol)
   Genes: PVX_114635

5. Tetrahydrofolate aminomethyltransferase, EC 2.1.2.10
   H2O + 5,10-Methenyltetrahydrofolate => 5-Formyltetrahydrofolate + H+  (cytosol)
   Genes: PVX_115235 or PVX_083095 or PVX_117870

6. 5,10-methylenetetrahydrofolatereductase (NADPH), EC 1.5.1.20
   2 H+ + 5,10-Methylenetetrahydrofolate + Nicotinamideadeninedinucleotidephosphate-reduced => 5-Methyltetrahydrofolate + Nicotinamideadeninedinucleotidephosphate  (cytosol)

7. folylpolyglutamate synthetase (5mthf)
   5-Methyltetrahydrofolate + 4 ATP + 4 L-Glutamate => Pentaglutamylfolate(5-methyl-THF) + 4 ADP + 4 H+ + 4 Phosphate  (cytosol)
   Genes: PVX_116635

8. 5,10-methylenetetrahydrofolate reductase (NADH), EC 1.5.1.20
   2 H+ + 5,10-Methylenetetrahydrofolate + Nicotinamideadeninedinucleotide-reduced => 5-Methyltetrahydrofolate + Nicotinamideadeninedinucleotide  (cytosol)

9. thymidylate synthase, EC 2.1.1.45
   dUMP + 5,10-Methylenetetrahydrofolate => 7,8-Dihydrofolate + dTMP  (cytosol)
   Genes: PVX_089950

10. glycine hydroxymethyltransferase, reversible, apicoplast
   L-Serine + 5,6,7,8-Tetrahydrofolate <=> Glycine + H2O + 5,10-Methylenetetrahydrofolate  (chloroplast)
   Genes: PVX_117660 or PVX_100730

11. glycine hydroxymethyltransferase, reversible, mitochondrial, EC 2.1.2.1
   L-Serine + 5,6,7,8-Tetrahydrofolate <=> Glycine + H2O + 5,10-Methylenetetrahydrofolate  (mitochondrion)
   Genes: PVX_100730 or PVX_117660

12. glycine cleavage system, mitochondrial, EC 1.4.4.2, 1.8.1.4, 2.1.2.10
   Glycine + Nicotinamideadeninedinucleotide + 5,6,7,8-Tetrahydrofolate => CO2 + 5,10-Methylenetetrahydrofolate + Nicotinamideadeninedinucleotide-reduced + Ammonium  (mitochondrion)
   Genes: (PVX_092250 and PVX_100555 and (PVX_115235 or PVX_117870)) or (PVX_085005 or PVX_085625)

13. GTP cyclohydrolase I, EC 3.5.4.16
   GTP + H2O => 2-Amino-4-hydroxy-6-(erythro-1,2,3-trihydroxypropyl)dihydropteridinetriphosphate + Formate + H+  (cytosol)
   Genes: PVX_123830

14. alkaline phosphatase (Dihydroneopterin), EC 3.1.3.1
   2-Amino-4-hydroxy-6-(erythro-1,2,3-trihydroxypropyl)dihydropteridinetriphosphate + 3 H2O => Dihydroneopterin + 2 H+ + 3 Phosphate  (cytosol)
   Genes: PVX_123935

15. 6-pyruvoyltetrahydropterin synthase, EC 4.2.3.12
   2-Amino-4-hydroxy-6-(erythro-1,2,3-trihydroxypropyl)dihydropteridinetriphosphate => 6-Pyruvoyl-5,6,7,8-tetrahydropterin + Inorganictriphosphate  (cytosol)
   Genes: PVX_114505

16. 6-pyruvoyltetrahydropterin synthase (6hmhpt forming)
   2-Amino-4-hydroxy-6-(erythro-1,2,3-trihydroxypropyl)dihydropteridinetriphosphate + H2O => 6-hydroxymethyldihydropterin + Glycolaldehyde + Inorganictriphosphate  (cytosol)
   Genes: PVX_114505

17. 6-hydroxymethyl-dihydropterin pyrophosphokinase, EC 2.7.6.3
   6-hydroxymethyldihydropterin + ATP => 6-hydroxymethyl-dihydropterinpyrophosphate + AMP + H+  (cytosol)
   Genes: PVX_123230

18. dihydropteroate synthase, EC 2.5.1.15
   4-Aminobenzoate + 6-hydroxymethyl-dihydropterinpyrophosphate => Dihydropteroate + Diphosphate  (cytosol)
   Genes: PVX_123230

19. dihydrofolate synthase, EC 6.3.2.12, 6.3.2.17
   ATP + Dihydropteroate + L-Glutamate => ADP + 7,8-Dihydrofolate + H+ + Phosphate  (cytosol)
   Genes: PVX_116635

20. 6-pyruvoyltetrahydropterin synthase (2ahhmp forming)
   2-Amino-4-hydroxy-6-(erythro-1,2,3-trihydroxypropyl)dihydropteridinetriphosphate + H2O => 2-Amino-4-hydroxy-6-hydroxymethyl-7,8-dihydropteridine + Glycolaldehyde + Inorganictriphosphate  (cytosol)
   Genes: PVX_114505

21. 2-amino-4-hydroxy-6-hydroxymethyldihydropteridine diphosphokinase
   2-Amino-4-hydroxy-6-hydroxymethyl-7,8-dihydropteridine + ATP => 2-Amino-4-hydroxy-6-hydroxymethyl-7,8-dihydropteridinediphosphate + AMP + H+  (cytosol)
   Genes: PVX_123230

22. dihydropteroate synthase, EC 2.5.1.15
   2-Amino-4-hydroxy-6-hydroxymethyl-7,8-dihydropteridinediphosphate + 4-Aminobenzoate => Dihydropteroate + Diphosphate  (cytosol)
   Genes: PVX_123230

Genes: PVX_123935, PVX_116635, PVX_123230, PVX_100730, PVX_117660, PVX_092250, PVX_100555, PVX_115235, PVX_117870, PVX_085005, PVX_085625, PVX_123830, PVX_114635, PVX_114505, PVX_083095, PVX_089950

Subsystem: Folate Biosynthesis